Generated by homology with MetaCyc database (JunGeng/Microbiota-D3): superpathway of 5-aminoimidazole ribonucleotide biosynthesis
Organism: Bacteroides caccae
4 reactions and 4 genes.

1. phosphoribosylaminemdashglycine ligase;phosphoribosylglycinamidine synthetase;phosphoribosylglycinamide ligase (GLYRIBONUCSYN-RXN), EC 6.3.4.13
   5-phospho-beta-D-ribosylamine + ATP + glycine -> N1-(5-phospho-beta-D-ribosyl)glycinamide + ADP + H+ + phosphate  (system)
   Genes: WP_005676871.1 or WP_005682440.1
   Rhea 17453; KEGG R04144

2. phosphoribosylglycinamide formyltransferase (GARTRANSFORMYL2-RXN)
   N1-(5-phospho-beta-D-ribosyl)glycinamide + ATP + formate -> N2-formyl-N1-(5-phospho-beta-D-ribosyl)glycinamide + ADP + H+ + phosphate  (system)
   Genes: WP_005676099.1
   Rhea 24830; KEGG R06974

3. phosphoribosylformylglycinamidine synthase;phosphoribosylformylglycinamide synthetase;phosphoribosylformylglycinamidine synthetase (FGAMSYN-RXN), EC 6.3.5.3
   N2-formyl-N1-(5-phospho-beta-D-ribosyl)glycinamide + ATP + L-glutamine + H2O -> 2-(formamido)-N1-(5-phospho-beta-D-ribosyl)acetamidine + ADP + L-glutamate + H+ + phosphate  (system)
   Genes: WP_005678380.1
   Rhea 17129; KEGG R04463

4. phosphoribosylformylglycinamidine cyclo-ligase;phosphoribosylformylglycinamide cyclo-ligase;phosphoribosylaminoimidazole synthetase (AIRS-RXN), EC 6.3.3.1
   2-(formamido)-N1-(5-phospho-beta-D-ribosyl)acetamidine + ATP -> 5-amino-1-(5-phospho-beta-D-ribosyl)imidazole + ADP + H+ + phosphate  (system)
   Genes: WP_005682440.1
   Rhea 23033; KEGG R04208